AGORA2 Acinetobacter baumannii OIFC035: Sulfur metabolism
Organism: Acinetobacter baumannii OIFC035
8 reactions and 11 genes.

1. Adenosine phosphosulfate reductase (Menaquinol), EC 1.8.4.8
   Menaquinol 8 + Phosphoadenosine phosphosulfate → 2 H+ + Menaquinone 8 + adenosine 3,5-bismonophosphate(4-) + Sulfite  (cytosol)
   Genes: 903926.3.3421_12.peg

2. AMP,sulfite:(FAD) oxidoreductase, EC 1.8.99.2
   AMP + FAD + 2 H+ + Sulfite ⇌ 5-adenylyl sulfate(2-) + FADH2  (cytosol)
   Genes: ACIN5035_RS18500 and ACIN5035_RS18495

3. sulfite reductase (NADPH2), EC 1.8.1.2
   5 H+ + 3 NADPH + Sulfite → 3 H2O + Hydrogen sulfide + 3 NADP+  (cytosol)
   Genes: 903926.3.3495_14.peg

4. Sulfate adenyltransferase, EC 2.7.7.4
   ATP + GTP + H2O + sulfate → 5-adenylyl sulfate(2-) + GDP + phosphate + Diphosphate  (cytosol)
   Genes: ACIN5035_RS10565 and ACIN5035_RS10570

5. Taurine dioxygenase, EC 1.14.11.17
   2-Oxoglutarate + O2 + Taurine → Aminoacetaldehyde + CO2 + H+ + Sulfite + Succinate  (cytosol)
   Genes: ACIN5035_RS15775

6. FMN-dependent monooxygenase taurine
   Reduced FMN + O2 + Taurine → Aminoacetaldehyde + FMN + H2O + H+ + Sulfite  (cytosol)
   Genes: ACIN5035_RS16985

7. AMP,sulfite:thioredoxin-disulfide oxidoreductase(adenosine-5-phosphosulfate-forming), EC 1.8.4.10
   H2O + Phosphoadenosine phosphosulfate + Reduced thioredoxin → AMP + 2 H+ + phosphate + Sulfite + Oxidized thioredoxin  (cytosol)
   Genes: ACIN5035_RS21310 and ACIN5035_RS21310

8. Thioredoxin reductase (EC 1.8.1.9)
   H+ + NADPH + Oxidized thioredoxin ⇌ NADP+ + Reduced thioredoxin  (cytosol)
   Genes: ACIN5035_RS12995 or ACIN5035_RS11240

Genes: ACIN5035_RS18500, ACIN5035_RS18495, 903926.3.3421_12.peg, ACIN5035_RS21310, ACIN5035_RS10565, ACIN5035_RS10570, 903926.3.3495_14.peg, ACIN5035_RS15775, ACIN5035_RS16985, ACIN5035_RS12995, ACIN5035_RS11240